One subsystem of 638_or_mb1_mdr_rdr_dp_mb2_lib_bz_fix (JorgeAEP/JorgeEspejel_MasterThesis), a genome-scale metabolic model of an organism or community that the file does not name: 5 reactions and 6 genes.
The model file names no subsystems; reactions are grouped by the subsystem or pathway that their identifiers have in BiGG, VMH, KEGG or MetaCyc, so a group may be only a fragment of its pathway.

1. Isocitrate lyase, EC 4.1.3.1
   Isocitrate → Glyoxylate + Succinate  (cytosol)
   Genes: PIEJJB_02321

2. Malate synthase, EC 2.3.3.9
   Acetyl-CoA + Glyoxylate + H2O → Coenzyme A + H+ + L-Malate  (cytosol)
   Genes: PIEJJB_02322

3. Malic enzyme (NADP), EC 1.1.1.40
   L-Malate + Nicotinamide adenine dinucleotide phosphate → CO2 + Nicotinamide adenine dinucleotide phosphate - reduced + Pyruvate  (cytosol)
   Genes: PIEJJB_02846

4. Inorganic diphosphatase, EC 3.6.1.1
   H2O + Diphosphate → H+ + 2 Phosphate  (cytosol)
   Genes: PIEJJB_01135 or PIEJJB_01389

5. Phosphoenolpyruvate carboxykinase, EC 4.1.1.49
   ATP + Oxaloacetate → ADP + CO2 + Phosphoenolpyruvate  (cytosol)
   Genes: PIEJJB_02637

Subsystem: Anaplerotic Reactions